Gut microbiome atlas model msp_0468: Purine metabolism
Organism: Firmicutes bacterium CAG:41 / [Clostridium] sp. 2789STDY5834935 & sp. 2789STDY5608853 (metagenomic species pangenome msp_0468)
73 reactions.
The model file names no subsystems; reactions are grouped by the subsystem or pathway that their identifiers have in BiGG, VMH, KEGG or MetaCyc, so a group may be only a fragment of its pathway.

1. ATP phosphohydrolase (protein-secreting), EC 3.6.1.3, 3.6.1.5, 3.6.1.8, 3.6.1.15, 3.6.3.1, 3.6.3.2, 3.6.3.3, 3.6.3.4, 3.6.3.5, 3.6.3.6, 3.6.3.7, 3.6.3.8, 3.6.3.9, 3.6.3.10, 3.6.3.11, 3.6.3.12, 3.6.3.14, 3.6.3.15, 3.6.3.16, 3.6.3.17, 3.6.3.18, 3.6.3.19, 3.6.3.20, 3.6.3.21, 3.6.3.22, 3.6.3.23, 3.6.3.24, 3.6.3.25, 3.6.3.26, 3.6.3.27, 3.6.3.28, 3.6.3.29, 3.6.3.30, 3.6.3.31, 3.6.3.32, 3.6.3.33, 3.6.3.34, 3.6.3.35, 3.6.3.36, 3.6.3.37, 3.6.3.38, 3.6.3.39, 3.6.3.40, 3.6.3.41, 3.6.3.42, 3.6.3.43, 3.6.3.44, 3.6.3.46, 3.6.3.47, 3.6.3.48, 3.6.3.49, 3.6.3.50, 3.6.3.51, 3.6.3.52, 3.6.3.53, 3.6.4.1, 3.6.4.2, 3.6.4.3, 3.6.4.4, 3.6.4.5, 3.6.4.6, 3.6.4.7, 3.6.4.8, 3.6.4.9, 3.6.4.10, 3.6.4.11, 3.6.1.-
   H2O + ATP -> ADP + Phosphate + H+  (cytosol)

2. ATP pyrophosphohydrolase, EC 3.6.1.8
   H2O + ATP -> PPi + AMP  (cytosol)

3. ATP pyrophosphate-lyase (cyclizing), EC 4.6.1.1
   ATP -> PPi + cAMP  (cytosol)

4. Adenosine 3',5'-phosphate 5'-nucleotidohydrolase, EC 3.1.4.17
   H2O + cAMP -> AMP  (cytosol)

5. ATP:AMP phosphotransferase, EC 2.7.4.3
   ATP + AMP <-> 2 ADP  (cytosol)

6. Urea amidohydrolase, EC 3.5.1.5
   H2O + 2 H+ + Urea -> CO2 + 2 NH3  (cytosol)

7. ATP:carbamate phosphotransferase, EC 2.7.2.2
   ATP + CO2 + NH3 <-> ADP + H+ + Carbamoylphosphate  (cytosol)

8. AMP phosphoribohydrolase, EC 3.2.2.4
   H2O + AMP <-> ribose-5-phosphate + Adenine  (cytosol)

9. AMP:pyrophosphate phosphoribosyltransferase, EC 2.4.2.7, 2.4.2.8
   PRPP + Adenine -> PPi + AMP  (cytosol)

10. Adenine aminohydrolase, EC 3.5.4.2
   H2O + H+ + Adenine -> NH3 + HYXN  (cytosol)

11. IMP:pyrophosphate phosphoribosyltransferase, EC 2.4.2.8
   PRPP + HYXN -> PPi + IMP  (cytosol)

12. Inosine 5'-monophosphate phosphohydrolase, EC 3.1.3.5, 3.1.3.5
   H2O + IMP -> Phosphate + H+ + Inosine  (cytosol)

13. Inosine ribohydrolase, EC 3.2.2.1, 3.2.2.2, 3.2.2.8
   H2O + Inosine <-> D-Ribose + HYXN  (cytosol)

14. Adenosine ribohydrolase, EC 3.2.2.1, 3.2.2.7, 3.2.2.8
   H2O + Adenosine <-> D-Ribose + Adenine  (cytosol)

15. Guanosine ribohydrolase, EC 3.2.2.1, 3.2.2.8
   H2O + Guanosine <-> D-Ribose + Guanine  (cytosol)

16. Xanthosine ribohydrolase, EC 3.2.2.1, 3.2.2.8
   H2O + Xanthosine <-> D-Ribose + XAN  (cytosol)

17. XMP:pyrophosphate phosphoribosyltransferase, EC 2.4.2.22, 2.4.2.8
   PRPP + XAN -> PPi + XMP  (cytosol)

18. IMP:NAD+ oxidoreductase, EC 1.1.1.205
   H2O + NAD + IMP <-> NADH + H+ + XMP  (cytosol)

19. Xanthosine-5'-phosphate:ammonia ligase (AMP-forming), EC 6.3.4.1, 6.3.5.2
   ATP + NH3 + XMP <-> PPi + AMP + H+ + GMP  (cytosol)

20. ATP:(d)GMP phosphotransferase, EC 2.7.4.8
   ATP + GMP <-> ADP + GDP  (cytosol)

21. NADH:guanosine-5'-phosphate oxidoreductase(deaminating), EC 1.6.6.8, 1.7.1.7
   NADPH + 2 H+ + GMP -> NADP + NH3 + IMP  (cytosol)

22. IMP 1,2-hydrolase (decyclizing), EC 3.5.4.10
   H2O + IMP <-> FAICAR  (cytosol)

23. IMP:L-aspartate ligase (GDP-forming), EC 6.3.4.4
   GTP + L-Aspartate + IMP <-> Phosphate + GDP + 2 H+ + Adenylosuccinate  (cytosol)

24. N6-(1,2-Dicarboxyethyl)AMP AMP-lyase, EC 4.3.2.2
   Adenylosuccinate <-> AMP + Fumarate  (cytosol)

25. 1-(5'-Phosphoribosyl)-5-amino-4-(N-succinocarboxamide)-imidazole, EC 4.3.2.2
   SAICAR <-> Fumarate + AICAR  (cytosol)

26. 10-Formyltetrahydrofolate:5'-phosphoribosyl-5-amino-4-, EC 2.1.2.3
   10-Formyltetrahydrofolate + AICAR -> Tetrahydrofolate + FAICAR  (cytosol)

27. Guanosine 5'-monophosphate phosphohydrolase, EC 3.1.3.5, 3.1.3.5
   H2O + GMP -> Phosphate + H+ + Guanosine  (cytosol)

28. guanosine:orthophosphate ribosyltransferase, EC 2.4.2.1, 2.4.2.15
   Phosphate + H+ + Guanosine <-> Guanine + Ribose 1-phosphate  (cytosol)

29. GMP:pyrophosphate phosphoribosyltransferase, EC 2.4.2.7, 2.4.2.8, 2.4.2.22
   PRPP + Guanine -> PPi + GMP  (cytosol)

30. Guanine aminohydrolase, EC 3.5.4.3
   H2O + H+ + Guanine -> NH3 + XAN  (cytosol)

31. Xanthosine:orthophosphate ribosyltransferase, EC 2.4.2.1
   Phosphate + H+ + Xanthosine <-> XAN + Ribose 1-phosphate  (cytosol)

32. Adenosine:orthophosphate ribosyltransferase, EC 2.4.2.1
   Phosphate + H+ + Adenosine <-> Adenine + Ribose 1-phosphate  (cytosol)

33. Deoxyadenosine:orthophosphate ribosyltransferase, EC 2.4.2.1, 2.4.2.4
   Phosphate + H+ + Deoxyadenosine <-> Adenine + deoxyribose-1-phosphate  (cytosol)

34. Deoxyguanosine:orthophosphate ribosyltransferase, EC 2.4.2.1, 2.4.2.4
   Phosphate + H+ + Deoxyguanosine <-> Guanine + deoxyribose-1-phosphate  (cytosol)

35. Deoxyinosine:orthophosphate ribosyltransferase, EC 2.4.2.1, 2.4.2.4
   Phosphate + H+ + Deoxyinosine <-> HYXN + deoxyribose-1-phosphate  (cytosol)

36. inosine:orthophosphate ribosyltransferase, EC 2.4.2.1, 2.4.2.15
   Phosphate + H+ + Inosine <-> HYXN + Ribose 1-phosphate  (cytosol)

37. Xanthosine-5'-phosphate:L-glutamine amido-ligase (AMP-forming), EC 6.3.5.2
   H2O + ATP + L-Glutamine + XMP -> PPi + AMP + L-Glutamate + H+ + GMP  (cytosol)

38. Xanthosine 5'-phosphate phosphohydrolase, EC 3.1.3.5, 3.1.3.5
   H2O + XMP -> Phosphate + H+ + Xanthosine  (cytosol)

39. Adenosine 5'-monophosphate phosphohydrolase, EC 3.1.3.5, 3.1.3.5
   H2O + AMP -> Phosphate + H+ + Adenosine  (cytosol)

40. ATP:adenosine 5'-phosphotransferase, EC 2.7.1.20, 2.7.1.74
   ATP + Adenosine -> ADP + AMP  (cytosol)

41. Adenosine aminohydrolase, EC 3.5.4.4
   H2O + H+ + Adenosine -> NH3 + Inosine  (cytosol)

42. Guanosine 5'-triphosphate pyrophosphohydrolase, EC 3.6.1.8, 3.6.1.19
   H2O + GTP -> PPi + GMP  (cytosol)

43. ATP:GTP 3'-pyrophosphotransferase, EC 2.7.6.5
   ATP + GTP -> AMP + Guanosine 5'-triphosphate,3'-diphosphate  (cytosol)

44. Guanosine 3'-diphosphate 5'-triphosphate 5'-phosphohydrolase, EC 3.6.1.11, 3.6.1.40
   H2O + Guanosine 5'-triphosphate,3'-diphosphate -> Phosphate + H+ + Guanosine 3',5'-bis(diphosphate)  (cytosol)

45. GTP:pyruvate O2-phosphotransferase, EC 2.7.1.40
   GDP + Phosphoenolpyruvate -> Pyruvate + GTP  (cytosol)

46. GTP pyrophosphate-lyase (cyclizing), EC 4.6.1.1, 4.6.1.2
   GTP -> PPi + cGMP  (cytosol)

47. Inosine 5'-triphosphate pyrophosphohydrolase, EC 3.6.1.8, 3.6.1.19
   H2O + ITP -> PPi + IMP  (cytosol)

48. ADPribose ribophosphohydrolase, EC 3.6.1.13
   H2O + ADPribose -> AMP + ribose-5-phosphate  (cytosol)

49. 5-Phosphoribosylamine:pyrophosphate phosphoribosyltransferase, EC 2.4.2.14
   H2O + L-Glutamine + PRPP -> PPi + L-Glutamate + 5-Phosphoribosylamine  (cytosol)

50. 5-Phospho-D-ribosylamine:glycine ligase (ADP-forming), EC 6.3.4.13
   ATP + Glycine + 5-Phosphoribosylamine -> ADP + Phosphate + H+ + GAR  (cytosol)

51. 10-Formyltetrahydrofolate:5'-phosphoribosylglycinamide, EC 2.1.2.2
   10-Formyltetrahydrofolate + GAR -> H+ + Tetrahydrofolate + N-Formyl-GAR  (cytosol)

52. 5'-Phosphoribosylformylglycinamide:L-glutamine amido-ligase, EC 6.3.5.3
   H2O + ATP + L-Glutamine + N-Formyl-GAR -> ADP + Phosphate + L-Glutamate + H+ + 5'-Phosphoribosylformylglycinamidine  (cytosol)

53. 2-(Formamido)-N1-(5-phosphoribosyl)acetamidine cyclo-ligase, EC 6.3.3.1
   ATP + 5'-Phosphoribosylformylglycinamidine <-> ADP + Phosphate + H+ + AIR  (cytosol)

54. Deoxyadenosine aminohydrolase, EC 3.5.4.4
   H2O + H+ + Deoxyadenosine -> NH3 + Deoxyinosine  (cytosol)

55. XTP pyrophosphohydrolase, EC 3.6.1.19
   H2O + XTP -> PPi + XMP  (cytosol)

56. 2'-Deoxyinosine-5'-triphosphate pyrophosphohydrolase, EC 3.6.1.19
   H2O + dITP -> PPi + dIMP  (cytosol)

57. 2',3'-Cyclic AMP 3'-nucleotidohydrolase, EC 3.1.4.16
   H2O + 2',3'-Cyclic AMP -> 3'-AMP  (cytosol)

58. 3'-Adenosine monophosphate phosphohydrolase, EC 3.1.3.6
   H2O + 3'-AMP -> Phosphate + H+ + Adenosine  (cytosol)

59. 1-(5'-Phosphoribosyl)-5-amino-4-imidazolecarboxamide:pyrophosphate, EC 2.4.2.7
   PRPP + 5-Amino-4-imidazolecarboxyamide -> PPi + AICAR  (cytosol)

60. 1-(5-Phosphoribosyl)-5-amino-4-carboxyimidazole:L-aspartate ligase, EC 6.3.2.6
   ATP + L-Aspartate + 5'-Phosphoribosyl-4-carboxy-5-aminoimidazole -> ADP + Phosphate + 2 H+ + SAICAR  (cytosol)

61. 2',3'-Cyclic GMP 3'-nucleotidohydrolase, EC 3.1.4.16
   H2O + 2',3'-Cyclic GMP -> Gp  (cytosol)

62. Guanosine 3'-phosphate phosphohydrolase, EC 3.1.3.6
   H2O + Gp -> Phosphate + H+ + Guanosine  (cytosol)

63. 5-carboxyamino-1-(5-phospho-D-ribosyl)imidazole carboxymutase, EC 5.4.99.18
   5'-Phosphoribosyl-4-carboxy-5-aminoimidazole -> H+ + 5-phosphoribosyl-5-carboxyaminoimidazole  (cytosol)

64. Ribonucleotide reductase: GDP, EC 1.17.4.1
   GDP + trdrd -> H2O + dGDP + trdox  (cytosol)

65. dATP:pyruvate O2-phosphotransferase, EC 2.7.1.40
   Phosphoenolpyruvate + dGDP -> Pyruvate + dGTP  (cytosol)

66. 2'-Deoxyguanosine 5'-triphosphate pyrophosphohydrolase, EC 3.6.1.19
   H2O + dGTP -> PPi + dGMP  (cytosol)

67. 2'-Deoxyguanosine 5'-monophosphate phosphohydrolase, EC 3.1.3.5, 3.1.3.5
   H2O + dGMP -> Phosphate + H+ + Deoxyguanosine  (cytosol)

68. dGTP triphosphohydrolase, EC 3.1.5.1
   H+ + Deoxyguanosine + Triphosphate -> H2O + dGTP  (cytosol)

69. ATP:(d)GMP phosphotransferase, EC 2.7.4.12, 2.7.4.8
   ATP + dGMP <-> ADP + dGDP  (cytosol)

70. Ribonucleotide reductase: GTP, EC 1.17.4.2
   GTP + trdrd -> H2O + dGTP + trdox  (cytosol)

71. 3'-Phosphoadenylylsulfate nucleotidohydrolase, EC 3.6.1.9, 3.6.2.2
   H2O + 3-phosphoadenylylsulfate -> Adenosine 3-5-bisphosphate + Sulfate + H+  (cytosol)

72. ATP:sulfate adenylyltransferase, EC 2.7.7.4
   ATP + Sulfate + H+ -> PPi + APS  (cytosol)

73. ATP:adenylylsulfate 3'-phosphotransferase, EC 2.7.1.25
   ATP + APS -> ADP + 3-phosphoadenylylsulfate  (cytosol)